One subsystem of Path2Models BMID000000140502, a genome-scale metabolic model of Streptococcus thermophilus (strain ATCC BAA-491 / LMD-9): 9 reactions and 15 genes.
The model assigns no subsystems; reactions are grouped by the KEGG pathway of their KEGG reaction, so a group may be only a fragment of its pathway. Arrows are two-way because the pipeline did not curate directions.

1. (S)-3-Hydroxybutanoyl-CoA hydro-lyase, EC 4.2.1.-, 4.2.1.116, 4.2.1.17, 4.2.1.55
   H2O + crotonoyl-CoA(4-) ⇌ (S)-3-hydroxybutanoyl-CoA(4-)  (intracellular)

2. butanal:NADP+ oxidoreductase (CoA-acylating), EC 1.2.1.10, 1.2.1.57
   H(+) + butanoyl-CoA + NADPH ⇌ butanal + CoA + NADP(+)  (intracellular)

3. R03545, EC 1.1.1.-
   H(+) + butanal + NADPH ⇌ butan-1-ol + NADP(+)  (intracellular)

4. acetyl-CoA:acetoacetyl-CoA C-acetyltransferase (thioester-hydrolysing, carboxymethyl-forming), EC 2.3.3.10, 4.1.3.5
   H(+) + CoA + (3S)-3-hydroxy-3-methylglutaryl-CoA(5-) ⇌ acetoacetyl-CoA(4-) + H2O + acetyl-CoA(4-)  (intracellular)
   Genes: STER_0621

5. Acetyl-CoA:formate C-acetyltransferase, EC 1.97.1.4, 2.3.1.54
   CoA + pyruvate ⇌ acetyl-CoA(4-) + formate  (intracellular)
   Genes: STER_1622 or STER_1033 or STER_1034 or STER_1035 or STER_1036 or MetaCyc_GJ9F_1622_MONOMER

6. pyruvate:ferredoxin 2-oxidoreductase (CoA-acetylating), EC 1.2.7.-, 1.2.7.1
   H(+) + CO(2) + reduced ferredoxin + acetyl-CoA(4-) ⇌ CoA + oxidized ferredoxin + pyruvate  (intracellular)
   Genes: STER_1033 or STER_1034 or STER_1035 or STER_1036 or STER_1622

7. pyruvate:pyruvate acetaldehydetransferase (decarboxylating), EC 2.2.1.6, 4.1.3.18
   H(+) + 2 pyruvate ⇌ CO(2) + 2-acetyllactate  (intracellular)
   Genes: STER_0940 or STER_1849 or STER_1850 or MetaCyc_GJ9F_940_MONOMER or MetaCyc_GJ9F_1849_MONOMER or MetaCyc_GJ9F_1850_MONOMER

8. 2-Acetolactate carboxy-lyase, EC 4.1.1.5
   H(+) + 2-acetyllactate ⇌ CO(2) + (R)-acetoin  (intracellular)
   Genes: STER_0941 or MetaCyc_GJ9F_941_MONOMER

9. (S)-3-hydroxy-3-methylglutaryl-CoA acetoacetate-lyase (acetyl-CoA-forming), EC 4.1.3.4
   acetoacetate + acetyl-CoA(4-) ⇌ (3S)-3-hydroxy-3-methylglutaryl-CoA(5-)  (intracellular)

Subsystem: Butanoate metabolism